Organism: Saccharomyces cerevisiae
Category: Metabolic

Steps:
1. Hydrogen Ion + Glycerone phosphate + NADPH => NADP + Glycerol 3-phosphate
2. (2E)-Hexadecenoyl-CoA + Glycerol 3-phosphate => Coenzyme A + 1-palmitoylglycerol 3-phosphate; catalyst: Glycerol-3-phosphate O-acyltransferase (GPT2, SCT1)
3. Palmityl-CoA + 1-palmitoylglycerol 3-phosphate => Coenzyme A + PA(14:1(9Z)/16:0); catalyst: oleoyl-CoA: lysophosphatidate acyltransferase (LOA1, ALE1, TGL4, SLC1, TGL5)
4. Transport: PA(14:1(9Z)/16:0) [Mitochondrial Outer Membrane] => PA(14:1(9Z)/16:0) [Inner Membrane]; transporter: Ups1/Mdm35p heterodimer (UPS1, MDM35)
5. Transport: PA(14:1(9Z)/16:0) [Endoplasmic Reticulum] => PA(14:1(9Z)/16:0) [Mitochondrial Outer Membrane]; transporter: ERMES COMPLEX (MMM1, MDM12, MDM10, MDM34)
6. Cytidine triphosphate + Hydrogen Ion + PA(14:1(9Z)/16:0) => Pyrophosphate + CDP-DG(14:1(9Z)/16:0); catalyst: Phosphatidate cytidylyltransferase (CDS1, TAM41); EC 2.7.7.41
7. CDP-DG(14:1(9Z)/16:0) + Glycerol 3-phosphate => Cytidine monophosphate + PGP(14:1(9Z)/16:0) + Hydrogen Ion; catalyst: CDP-diacylglycerol--glycerol-3-phosphate 3-phosphatidyltransferase (PGS1); EC 2.7.8.5
8. Water + PGP(14:1(9Z)/16:0) => PG(14:1(9Z)/16:0) + Phosphate; catalyst: Phosphatidylglycerophosphatase GEP4, mitochondrial (GEP4); EC 3.1.3.27
9. PG(14:1(9Z)/16:0) + CDP-DG(20:1(13Z)/22:0) => Cytidine monophosphate + CL(14:1(9Z)/16:0/20:1(13Z)/22:0) + Hydrogen Ion; catalyst: Cardiolipin synthase (CMP-forming) (CRD1); EC 2.7.8.41
10. CL(14:1(9Z)/16:0/20:1(13Z)/22:0) => CL(14:1(9Z)/16:0/20:1(13Z)/22:0) (the change is not specified)
11. CL(14:1(9Z)/16:0/20:1(13Z)/22:0) => 1-MLCL(0:0/16:0/16:0/16:0); catalyst: lipase Cldp1 (CENPK1137D_3078)
12. 1-MLCL(0:0/16:0/16:0/16:0) => 2-MLCL(16:0/16:0/16:0/0:0)
13. 2-MLCL(16:0/16:0/16:0/0:0) => 2-MLCL(16:0/16:0/16:0/0:0) (the change is not specified)
14. 2-MLCL(16:0/16:0/16:0/0:0) => CL(14:1(9Z)/16:0/20:1(13Z)/22:0); catalyst: transacylase Taz1p (CENPK1137D_1833)

Proteins:
Glycerol-3-phosphate O-acyltransferase 2 (GPT2, P36148); Glycerol-3-phosphate O-acyltransferase 1 (SCT1, P32784); acyl-CoA:lyso-phospholipid acyltransferase (ALE1, Q08548); Probable 1-acyl-sn-glycerol-3-phosphate acyltransferase (SLC1, P33333); Lipase 4 (TGL4, P36165); Lysophosphatidic acid:oleoyl-CoA acyltransferase 1 (LOA1, Q06508); Lipase 5 (TGL5, Q12043); CDP-diacylglycerol--glycerol-3-phosphate 3-phosphatidyltransferase (PGS1, P25578); Phosphatidate cytidylyltransferase, mitochondrial (TAM41, P53230); Phosphatidylglycerophosphatase GEP4, mitochondrial (GEP4, P38812); Protein UPS1, mitochondrial (UPS1, Q05776); Mitochondrial distribution and morphology protein 34 (MDM34, P53083); Phosphatidate cytidylyltransferase (CDS1, P38221); Mitochondrial distribution and morphology protein 35 (MDM35, O60200); Maintenance of mitochondrial morphology protein 1 (MMM1, P41800); Mitochondrial distribution and morphology protein 10 (MDM10, P18409); Mitochondrial distribution and morphology protein 12 (MDM12, Q92328); Cardiolipin synthase (CMP-forming) (CRD1, Q07560); lipase Cldp1 (CENPK1137D_3078, N1P9W4); transacylase Taz1p (CENPK1137D_1833, N1NWI7)

Metabolites:
(2E)-Hexadecenoyl-CoA; 1-MLCL(0:0/16:0/16:0/16:0); 1-palmitoylglycerol 3-phosphate; 2-MLCL(16:0/16:0/16:0/0:0); CDP-DG(14:1(9Z)/16:0); CDP-DG(20:1(13Z)/22:0); CL(14:1(9Z)/16:0/20:1(13Z)/22:0); Coenzyme A; Cytidine monophosphate; Cytidine triphosphate; Glycerol 3-phosphate; Glycerone phosphate; Hydrogen Ion; NADP; NADPH; PA(14:1(9Z)/16:0); PG(14:1(9Z)/16:0); PGP(14:1(9Z)/16:0); Palmityl-CoA; Phosphate; Pyrophosphate; Water

Summary:
The biosynthesis of cardiolipin (CL) begins in the endoplasmic reticulum. Glycerone phosphate interacts with an NADPH resulting in the release of NADP and glycerol 3-phosphate. Glycerol 3-phosphate reacts with glycerol-3-phosphate O-acyltransferase resulting in the release of 1-acyl-sn-glycerol 3-phosphate (lysophosphatidic acid or LysoPA). The resulting compound reacts with an acyl-CoA via lysophosphatidate acyltransferase, resulting in the release of a phosphatidic acid (PA or 1,2-diacyl-sn-glycerol 3-phosphate). Phosphatidic acid is transported to the mitochondrial outer membrane. Once in, it gets transported into the mitochondrial inner membrane. The phosphatidic acid reacts with cytidine triphosphate through a phosphatidate cytidyltransferase resulting in the release of a CDP-diacylglycerol (CDP-DG). The resulting compound reacts with a glycerol 3-phosphate through a CDP-diacylglycerol-glycerol-3-phosphate 3-phosphatidyltransferase resulting in the release of cytidine monophosphate and phosphatidylglycerophosphate (PGP). PGP reacts with phosphatidylglycerophosphatase GEP4 resulting in the release of phosphatidylglycerol (PG). PG reacts with a CDP-DG through a cardiolipin synthase resulting in the release of CL and cytidine monophosphate. Cardiolipin remodelling begins with the removal of an acyl chain to form 1-monolysocardiolipin (1-MLCL) via the lipase Cld1p. This is followed by the enzyme Taz1p transferring an acyl chain from a phospholipid (e.g. phosphatidylcholine) to reform cardiolipin.

Pathway: Cardiolipin Biosynthesis CL(14:1(9Z)/16:0/20:1(13Z)/22:0) (SMP0010230, PW011088)